ecModel_batch (SysBioChalmers/EnzymeConstrained_humanModels): Fatty acid elongation (odd-chain)
Organism: Homo sapiens
39 reactions and 11 genes.

reaction | equation | compartment | EC | gene rule | PMID
arm_HMR_2259: (arm) | H+ + heptadecanoyl-CoA + malonyl-CoA → pmet_HMR_2259 | cytosol | - | ELOVL5 or ELOVL1 or ELOVL4 or ELOVL6 or ELOVL2 | -
HMR_2259No1: (No1) | 0.00010288 prot_Q9NYP7 [extracellular] + pmet_HMR_2259 [cytosol] → 3-oxononadecanoyl-CoA [cytosol] + CO2 [cytosol] + CoA [cytosol] | several | - | ELOVL5 | -
HMR_2260No1: (No1) | 3-oxononadecanoyl-CoA [cytosol] + H+ [cytosol] + NADPH [cytosol] + 4.7893e-05 prot_Q53GQ0 [extracellular] → 3-hydroxynonadecanoyl-CoA [cytosol] + NADP+ [cytosol] | several | - | HSD17B12 | -
arm_HMR_2261: (arm) | 3-hydroxynonadecanoyl-CoA → pmet_HMR_2261 | cytosol | - | HACD3 or HIGD2A or HACD1 or HACD2 | -
HMR_2261No1: (No1) | 6.6138e-11 prot_Q9P035 [extracellular] + pmet_HMR_2261 [cytosol] → (2E)-nonadecenoyl-CoA [cytosol] + H2O [cytosol] | several | - | HACD3 | -
HMR_2262No1: (No1) | (2E)-nonadecenoyl-CoA [cytosol] + H+ [cytosol] + NADPH [cytosol] + 0.0016244 prot_Q9NZ01 [extracellular] → NADP+ [cytosol] + nonadecanoyl-CoA [cytosol] | several | - | TECR | -
arm_HMR_2263: (arm) | H+ + malonyl-CoA + nonadecanoyl-CoA → pmet_HMR_2263 | cytosol | - | ELOVL5 or ELOVL1 or ELOVL4 or ELOVL6 or ELOVL2 | -
HMR_2263No1: (No1) | 0.00010288 prot_Q9NYP7 [extracellular] + pmet_HMR_2263 [cytosol] → 3-oxoheneicosanoyl-CoA [cytosol] + CO2 [cytosol] + CoA [cytosol] | several | - | ELOVL5 | -
HMR_2264No1: (No1) | 3-oxoheneicosanoyl-CoA [cytosol] + H+ [cytosol] + NADPH [cytosol] + 4.7893e-05 prot_Q53GQ0 [extracellular] → 3-hydroxyheneicosanoyl-CoA [cytosol] + NADP+ [cytosol] | several | - | HSD17B12 | -
arm_HMR_2265: (arm) | 3-hydroxyheneicosanoyl-CoA → pmet_HMR_2265 | cytosol | - | HACD3 or HIGD2A or HACD1 or HACD2 | -
HMR_2265No1: (No1) | 6.6138e-11 prot_Q9P035 [extracellular] + pmet_HMR_2265 [cytosol] → (2E)-heneicosenoyl-CoA [cytosol] + H2O [cytosol] | several | - | HACD3 | -
HMR_2266No1: (No1) | (2E)-heneicosenoyl-CoA [cytosol] + H+ [cytosol] + NADPH [cytosol] + 0.0016244 prot_Q9NZ01 [extracellular] → heneicosanoyl-CoA [cytosol] + NADP+ [cytosol] | several | - | TECR | -
arm_HMR_2267: (arm) | H+ + heneicosanoyl-CoA + malonyl-CoA → pmet_HMR_2267 | cytosol | - | ELOVL5 or ELOVL1 or ELOVL4 or ELOVL6 or ELOVL2 | -
HMR_2267No1: (No1) | 0.00010288 prot_Q9NYP7 [extracellular] + pmet_HMR_2267 [cytosol] → 3-oxotricosanoyl-CoA [cytosol] + CO2 [cytosol] + CoA [cytosol] | several | - | ELOVL5 | -
HMR_2268No1: (No1) | 3-oxotricosanoyl-CoA [cytosol] + H+ [cytosol] + NADPH [cytosol] + 4.7893e-05 prot_Q53GQ0 [extracellular] → 3-hydroxytricosanoyl-CoA [cytosol] + NADP+ [cytosol] | several | - | HSD17B12 | -
arm_HMR_2269: (arm) | 3-hydroxytricosanoyl-CoA → pmet_HMR_2269 | cytosol | - | HACD3 or HIGD2A or HACD1 or HACD2 | -
HMR_2269No1: (No1) | 6.6138e-11 prot_Q9P035 [extracellular] + pmet_HMR_2269 [cytosol] → (2E)-tricosenoyl-CoA [cytosol] + H2O [cytosol] | several | - | HACD3 | -
HMR_2270No1: (No1) | (2E)-tricosenoyl-CoA [cytosol] + H+ [cytosol] + NADPH [cytosol] + 0.0016244 prot_Q9NZ01 [extracellular] → NADP+ [cytosol] + tricosanoyl-CoA [cytosol] | several | - | TECR | -
HMR_2269No2: (No2) | 6.6138e-11 prot_Q9BW72 [extracellular] + pmet_HMR_2269 [cytosol] → (2E)-tricosenoyl-CoA [cytosol] + H2O [cytosol] | several | - | HIGD2A | -
HMR_2269No3: (No3) | 6.6138e-11 prot_B0YJ81 [extracellular] + pmet_HMR_2269 [cytosol] → (2E)-tricosenoyl-CoA [cytosol] + H2O [cytosol] | several | - | HACD1 | -
HMR_2269No4: (No4) | 6.6138e-11 prot_Q6Y1H2 [extracellular] + pmet_HMR_2269 [cytosol] → (2E)-tricosenoyl-CoA [cytosol] + H2O [cytosol] | several | - | HACD2 | -
HMR_2267No2: (No2) | 0.00010288 prot_Q9BW60 [extracellular] + pmet_HMR_2267 [cytosol] → 3-oxotricosanoyl-CoA [cytosol] + CO2 [cytosol] + CoA [cytosol] | several | - | ELOVL1 | -
HMR_2267No3: (No3) | 0.00010288 prot_Q9GZR5 [extracellular] + pmet_HMR_2267 [cytosol] → 3-oxotricosanoyl-CoA [cytosol] + CO2 [cytosol] + CoA [cytosol] | several | - | ELOVL4 | -
HMR_2267No4: (No4) | 0.00010288 prot_Q9H5J4 [extracellular] + pmet_HMR_2267 [cytosol] → 3-oxotricosanoyl-CoA [cytosol] + CO2 [cytosol] + CoA [cytosol] | several | - | ELOVL6 | -
HMR_2267No5: (No5) | 0.00010288 prot_Q9NXB9 [extracellular] + pmet_HMR_2267 [cytosol] → 3-oxotricosanoyl-CoA [cytosol] + CO2 [cytosol] + CoA [cytosol] | several | - | ELOVL2 | -
HMR_2265No2: (No2) | 6.6138e-11 prot_Q9BW72 [extracellular] + pmet_HMR_2265 [cytosol] → (2E)-heneicosenoyl-CoA [cytosol] + H2O [cytosol] | several | - | HIGD2A | -
HMR_2265No3: (No3) | 6.6138e-11 prot_B0YJ81 [extracellular] + pmet_HMR_2265 [cytosol] → (2E)-heneicosenoyl-CoA [cytosol] + H2O [cytosol] | several | - | HACD1 | -
HMR_2265No4: (No4) | 6.6138e-11 prot_Q6Y1H2 [extracellular] + pmet_HMR_2265 [cytosol] → (2E)-heneicosenoyl-CoA [cytosol] + H2O [cytosol] | several | - | HACD2 | -
HMR_2263No2: (No2) | 0.00010288 prot_Q9BW60 [extracellular] + pmet_HMR_2263 [cytosol] → 3-oxoheneicosanoyl-CoA [cytosol] + CO2 [cytosol] + CoA [cytosol] | several | - | ELOVL1 | -
HMR_2263No3: (No3) | 0.00010288 prot_Q9GZR5 [extracellular] + pmet_HMR_2263 [cytosol] → 3-oxoheneicosanoyl-CoA [cytosol] + CO2 [cytosol] + CoA [cytosol] | several | - | ELOVL4 | -
HMR_2263No4: (No4) | 0.00010288 prot_Q9H5J4 [extracellular] + pmet_HMR_2263 [cytosol] → 3-oxoheneicosanoyl-CoA [cytosol] + CO2 [cytosol] + CoA [cytosol] | several | - | ELOVL6 | -
HMR_2263No5: (No5) | 0.00010288 prot_Q9NXB9 [extracellular] + pmet_HMR_2263 [cytosol] → 3-oxoheneicosanoyl-CoA [cytosol] + CO2 [cytosol] + CoA [cytosol] | several | - | ELOVL2 | -
HMR_2261No2: (No2) | 6.6138e-11 prot_Q9BW72 [extracellular] + pmet_HMR_2261 [cytosol] → (2E)-nonadecenoyl-CoA [cytosol] + H2O [cytosol] | several | - | HIGD2A | -
HMR_2261No3: (No3) | 6.6138e-11 prot_B0YJ81 [extracellular] + pmet_HMR_2261 [cytosol] → (2E)-nonadecenoyl-CoA [cytosol] + H2O [cytosol] | several | - | HACD1 | -
HMR_2261No4: (No4) | 6.6138e-11 prot_Q6Y1H2 [extracellular] + pmet_HMR_2261 [cytosol] → (2E)-nonadecenoyl-CoA [cytosol] + H2O [cytosol] | several | - | HACD2 | -
HMR_2259No2: (No2) | 0.00010288 prot_Q9BW60 [extracellular] + pmet_HMR_2259 [cytosol] → 3-oxononadecanoyl-CoA [cytosol] + CO2 [cytosol] + CoA [cytosol] | several | - | ELOVL1 | -
HMR_2259No3: (No3) | 0.00010288 prot_Q9GZR5 [extracellular] + pmet_HMR_2259 [cytosol] → 3-oxononadecanoyl-CoA [cytosol] + CO2 [cytosol] + CoA [cytosol] | several | - | ELOVL4 | -
HMR_2259No4: (No4) | 0.00010288 prot_Q9H5J4 [extracellular] + pmet_HMR_2259 [cytosol] → 3-oxononadecanoyl-CoA [cytosol] + CO2 [cytosol] + CoA [cytosol] | several | - | ELOVL6 | -
HMR_2259No5: (No5) | 0.00010288 prot_Q9NXB9 [extracellular] + pmet_HMR_2259 [cytosol] → 3-oxononadecanoyl-CoA [cytosol] + CO2 [cytosol] + CoA [cytosol] | several | - | ELOVL2 | -